purine deoxyribonucleosides degradation I in an organism or community that the file does not name
Subsystem of SRR22360841_bin.2 (ParkinsonLab/Chicken_microbiome), a genome-scale metabolic model of an organism or community that the file does not name. It holds 11 reactions and 2 genes.

reaction | equation | compartment | EC | gene rule | PMID
Adenosine:phosphate alpha-D-ribosyltransferase | Phosphate + Adenosine <=> Adenine + Ribose 1-phosphate | cytosol | 2.4.2.1 | k141_17710_427_1035 | -
Deoxyadenosine:orthophosphate ribosyltransferase | Phosphate + Deoxyadenosine <=> Adenine + deoxyribose-1-phosphate | cytosol | 2.4.2.1 | k141_17710_427_1035 | -
Deoxyguanosine:orthophosphate ribosyltransferase | Phosphate + Deoxyguanosine <=> deoxyribose-1-phosphate + Guanine | cytosol | 2.4.2.2, 2.4.2.4 | k141_11338_809_1999 or k141_17710_427_1035 | -
guanosine:phosphate alpha-D-ribosyltransferase | Phosphate + Guanosine <=> Ribose 1-phosphate + Guanine | cytosol | 2.4.2.1 | k141_17710_427_1035 | -
inosine:phosphate alpha-D-ribosyltransferase | Phosphate + Inosine <=> Ribose 1-phosphate + HYXN | cytosol | 2.4.2.1 | k141_17710_427_1035 | -
Deoxyinosine:orthophosphate ribosyltransferase | Phosphate + Deoxyinosine <=> deoxyribose-1-phosphate + HYXN | cytosol | 2.4.2.2, 2.4.2.4 | k141_11338_809_1999 or k141_17710_427_1035 | -
deoxyuridine:orthophosphate 2-deoxy-D-ribosyltransferase | Phosphate + Deoxyuridine <=> Uracil + deoxyribose-1-phosphate | cytosol | 2.4.2.2, 2.4.2.4 | k141_11338_809_1999 or k141_17710_427_1035 | -
purine-nucleoside:phosphate ribosyltransferase | Phosphate + Nebularine <=> Ribose 1-phosphate + Purine | cytosol | 2.4.2.1 | k141_17710_427_1035 | -
N-Ribosylnicotinamide:orthophosphate ribosyltransferase | Phosphate + N-Ribosylnicotinamide => H+ + Ribose 1-phosphate + Nicotinamide | cytosol | 2.4.2.1 | k141_17710_427_1035 | -
Nicotinate D-ribonucleoside:orthophosphate ribosyltransferase | Phosphate + Nicotinate D-ribonucleoside => H+ + Ribose 1-phosphate + Niacin | cytosol | 2.4.2.1 | k141_17710_427_1035 | -
Xanthosine:orthophosphate ribosyltransferase | Phosphate + Xanthosine => Ribose 1-phosphate + XAN | cytosol | 2.4.2.1 | k141_17710_427_1035 | -

Genes: k141_17710_427_1035, k141_11338_809_1999